AGORA 1.03 Enterococcus durans ATCC 6056: genome-scale metabolic model of Enterococcus durans ATCC 6056
AGORA reconstructs the metabolism of human gut microbes semi-automatically (Magnusdottir et al. 2017, PMID 27893703).

The model has 1197 reactions, 1042 metabolites and 753 genes. Metabolites by compartment: cytosol 886, extracellular space 156.

Subsystems (reactions, genes):
- Transport, extracellular: 164, 153
- Exchange/demand reaction: 164, 115
- Glycerophospholipid metabolism: 123, 21
- Fatty acid synthesis: 98, 5
- Nucleotide interconversion: 72, 38
- Cell wall biosynthesis: 65, 25
- Glycolysis/gluconeogenesis: 31, 46
- Pyrimidine synthesis: 24, 18
- Pentose phosphate pathway: 22, 28
- Folate metabolism: 20, 15
- NAD metabolism: 19, 16
- Peptide metabolism: 18, 4
- Starch and sucrose metabolism: 18, 12
- Pyruvate metabolism: 17, 21
- Arginine and proline metabolism: 17, 20
- Methionine and cysteine metabolism: 17, 20
- Aminosugar metabolism: 15, 16
- Pyrimidine catabolism: 15, 8
- Terpenoid backbone biosynthesis: 14, 6
- Pentose and glucuronate interconversions: 12, 16
- CoA synthesis: 11, 11
- Valine, leucine, and isoleucine metabolism: 11, 6
- Purine synthesis: 11, 12
- Glycine, serine, alanine, and threonine metabolism: 11, 12
- Phenylalanine metabolism: 11, 15
- Ubiquinone and other terpenoid-quinone biosynthesis: 11, 6
- Tryptophan metabolism: 9, 9
- Fatty acid oxidation: 9, 5
- Vitamin B12 metabolism: 9, 4
- Alanine and aspartate metabolism: 9, 11
- Citric acid cycle: 9, 11
- Fructose and mannose metabolism: 9, 12
- Lysine metabolism: 8, 5
- Purine catabolism: 8, 6
- Propanoate metabolism: 7, 7
- Galactose metabolism: 7, 13
- Thiamine metabolism: 6, 8
- Glutathione metabolism: 5, 7
- Reactions with no subsystem: 5, 18
- Squalene and cholesterol synthesis: 5, 6
- Vitamin B2 metabolism: 5, 7
- Plant polysaccharide degradation: 5, 6
- Tyrosine metabolism: 4, 9
- Nucleotide salvage pathway: 4, 4
- Glutamate metabolism: 4, 4
- Urea cycle: 4, 3
- Bile acid metabolism: 4, 1
- Cholesterol metabolism: 3, 4
- Vitamin B6 metabolism: 3, 3
- Glyoxylate and dicarboxylate metabolism: 3, 3
- Inositol phosphate metabolism: 3, 1
- Benzoate degradation: 2, 3
- Butanoate metabolism: 2, 1
- Ascorbate and aldarate metabolism: 2, 2
- Biotin metabolism: 2, 3
- Histidine metabolism: 2, 2
- Nucleotide sugar metabolism: 2, 2
- Miscellaneous: 2, 0
- Lipopolysaccharide biosynthesis: 2, 2
- Others: 2, 7
- Nitrogen metabolism: 2, 2
- Unassigned: 2, 6
- Selenoamino acid metabolism: 2, 2
- ROS detoxification: 2, 2
- Sulfur metabolism: 2, 5
- beta-Alanine metabolism: 1, 1
- Heme synthesis: 1, 1
- tRNA Charging: 1, 1
- Tetrahydrobiopterin metabolism: 1, 1
- Biosynthesis of siderophore group nonribosomal peptides: 1, 1
- O-Glycan degradation: 1, 4
- Oxidative phosphorylation: 1, 1
- Vitamin A metabolism: 1, 2
- Lipoate metabolism: 1, 3
- CoA catabolism: 1, 1
- Bile acid synthesis: 1, 2

Biomass reaction biomass102: 0.0079397 10-Formyltetrahydrofolate + 0.0079397 2-Demethylmenaquinone 8 + 0.0079397 5-Methyltetrahydrofolate + 0.0079397 acyl carrier protein + 0.0018061 Peptidoglycan polymer (n subunits) + 0.0079397 Adenosylcobalamin + 0.0018061 Anteisoheptadecanoyllipoteichoic acid (n=24), linked, unsubstituted + 0.0018061 Anteisoheptadecanoyllipoteichoic acid (n=24), linked, N-acetyl-D-glucosamine + 0.0018061 Anteisoheptadecanoyllipoteichoic acid (n=24), linked, D-alanine substituted + 0.0018061 Anteisoheptadecanoyllipoteichoic acid (n=24), linked, glucose substituted + 0.26756 L-alanine + 0.0079397 S-Adenosyl-L-methionine + 0.1934 L-argininium(1+) + 0.14833 L-asparagine + 0.14833 L-aspartate(1-) + 41.2914 ATP + 0.0079397 calcium(2+) + 0.0079397 Chloride + 0.0085871 cardiolipin (tetraoctadecanoyl, n-C18:0) + 0.0085871 cardiolipin (14-methyl-hexadecanoyl, anteiso-C17) + 0.0085871 cardiolipin (15-methyl-hexadecanoyl, iso-C17) + 0.0079397 Coenzyme A + 0.0079397 Co2+ + 0.026124 CTP + 0.0079397 Cu2+ + 0.056954 L-cysteine + 0.016709 dATP + 0.010167 dCTP + 0.010167 dGTP + DNA replication + 0.016709 dTTP + 0.0079397 Flavin adenine dinucleotide oxidized + 0.0079397 Fe2+ + 0.0079397 Fe3+ + 0.26101 L-glutamine + 0.26101 L-glutamate(1-) + 0.40933 Glycine + 0.0018061 glycerol teichoic acid (n=45), linked, unsubstituted + 0.0018061 glycerol teichoic acid (n=45), linked, D-ala substituted + 0.0018061 glycerol teichoic acid (n=45), linked, glucose substituted + 0.0079397 Reduced glutathione + 0.042403 GTP + 41.257 proton + 0.081948 L-histidine + 0.0018061 Isoheptadecanoyllipoteichoic acid (n=24), linked, unsubstituted + 0.0018061 Isoheptadecanoyllipoteichoic acid (n=24), linked, N-acetyl-D-glucosamine + 0.0018061 Isoheptadecanoyllipoteichoic acid (n=24), linked, D-alanine substituted + 0.0018061 Isoheptadecanoyllipoteichoic acid (n=24), linked, glucose substituted + 0.27043 L-isoleucine + 0.0079397 potassium + 0.34746 L-leucine + 0.3237 L-lysinium(1+) + 0.1135 L-methionine + 0.0079397 magnesium + 0.0079397 Mn2+ + 0.0079397 Menaquinone 8 + 0.0079397 Nicotinamide adenine dinucleotide + 0.0079397 Nicotinamide adenine dinucleotide phosphate + 0.0085871 phosphatidylethanolamine (dioctadecanoyl, n-C18:0) + 0.0085871 Phosphatidylethanolamine (14-methyl-hexadecanoyl, anteiso-C17) + 0.0085871 Phosphatidylethanolamine (15-methyl-hexadecanoyl, iso-C17) + 0.0085871 Phosphatidylglycerol (dioctadecanoyl, n-C18:0) + 0.0085871 Phosphatidylglycerol (14-methyl-hexadecanoyl, anteiso-C17) + 0.0085871 Phosphatidylglycerol (15-methyl-hexadecanoyl, iso-C17) + 0.17619 L-phenylalanine + 0.0079397 Protoheme + 0.16103 L-proline + Protein biosynthesis + 0.0079397 Putrescine + 0.0079397 Pyridoxal 5-phosphate + 0.0079397 Ubiquinone-8 + 0.0079397 Riboflavin + RNA transcription + 0.21675 L-serine + 0.0079397 Siroheme + 0.0079397 sulfate + 0.0079397 Spermidine + 0.0018061 Stearoyllipoteichoic acid (n=24), linked, unsubstituted + 0.0018061 Stearoyllipoteichoic acid (n=24), linked, N-acetyl-D-glucosamine + 0.0018061 Stearoyllipoteichoic acid (n=24), linked, D-alanine substituted + 0.0018061 Stearoyllipoteichoic acid (n=24), linked, glucose substituted + 0.0018061 minor teichoic acid (acetylgalactosamine glucose phosphate, n=30) + 0.0079397 5,6,7,8-Tetrahydrofolate + 0.0079397 Thiamine diphosphate + 0.18684 L-threonine + 0.054496 L-tryptophan + 0.11104 L-tyrosine + 0.0018061 Undecaprenyl diphosphate + 0.028225 UTP + 0.30772 L-valine + 0.0079397 Zinc => 0.0072242 Peptidoglycan polymer (n-1 subunits) + 41.257 ADP + 0.0079397 apoprotein + Produced biomass + 0.0079397 Cobinamide + 0.0079397 5,6-Dimethylbenzimidazole + 45.354 Water + 41.2491 hydrogenphosphate + 0.1849 Diphosphate